One subsystem of R. opacus model A (LBLQMM/RhodococcusGSM), a genome-scale metabolic model of an organism or community that the file does not name: 16 reactions and 19 genes.
The model file names no subsystems; reactions are grouped by the subsystem or pathway that their identifiers have in BiGG, VMH, KEGG or MetaCyc, so a group may be only a fragment of its pathway.

reaction | equation | compartment | EC | gene rule | PMID
Folate reductase | NADPH + Folate → 7,8-Dihydrofolate + NADP+ | cytosol | 1.5.1.3 | WP_005251635.1 | -
Glycolaldehyde dehydrogenase | Glycolaldehyde + H2O + NAD+ → Glycolate + 2 H+ + NADH | cytosol | 1.2.1.21 | WP_005250073.1 or WP_005251153.1 or WP_005252291.1 | -
2-amino-4-hydroxy-6-hydroxymethyldihydropteridine diphosphokinase | ATP + 2 Amino 4 hydroxy 6 hydroxymethyl 7 8 dihydropteridine → AMP + H+ + 2 Amino 4 hydroxy 6 hydroxymethyl 7 8 dihydropteridine diphosphate C7H8N5O8P2 | cytosol | - | WP_025431747.1 | -
Dihydropteroate synthase | 4-Aminobenzoate + 2 Amino 4 hydroxy 6 hydroxymethyl 7 8 dihydropteridine diphosphate C7H8N5O8P2 → Dihydropteroate + Diphosphate | cytosol | 2.5.1.15 | WP_005239236.1 or WP_005244970.1 or WP_025433075.1 | -
Aminomethyltransferase | 5-Formyltetrahydrofolate + H+ → H2O + 5,10-Methenyltetrahydrofolate | cytosol | 2.1.2.10 | WP_005247733.1 | -
Methenyltetrahydrofolate cyclohydrolase | H2O + 5,10-Methenyltetrahydrofolate ⇌ 10-Formyltetrahydrofolate + H+ | cytosol | 1.5.1.15, 3.5.4.9 | WP_005239862.1 or WP_005252392.1 or WP_005252393.1 | -
Formyltetrahydrofolate deformylase | 10-Formyltetrahydrofolate + H2O → Formate + H+ + 5,6,7,8-Tetrahydrofolate | cytosol | 3.5.1.10 | WP_005251890.1 or WP_005252390.1 | -
Formate-tetrahydrofolate ligase | ATP + Formate + 5,6,7,8-Tetrahydrofolate → 10-Formyltetrahydrofolate + ADP + Phosphate | cytosol | 6.3.4.3 | WP_005252392.1 | -
Glycine Cleavage System | Glycine + NAD+ + 5,6,7,8-Tetrahydrofolate → CO2 + 5,10-Methylenetetrahydrofolate + NADH + Ammonium | cytosol | 1.4.4.2, 1.8.1.4, 2.1.2.10 | WP_005243124.1 or WP_005250549.1 | -
Methylenetetrahydrofolate dehydrogenase (NADP) | 5,10-Methylenetetrahydrofolate + NADP+ ⇌ 5,10-Methenyltetrahydrofolate + NADPH | cytosol | 1.5.1.5 | WP_005239862.1 or WP_005252392.1 | -
Tetrahydrofolate aminomethyltransferase | H2O + 5,10-Methenyltetrahydrofolate → 5-Formyltetrahydrofolate + H+ | cytosol | 2.1.2.10 | - | -
5 formethyltetrahydrofolate cyclo ligase | 5-Formyltetrahydrofolate + ATP → ADP + 5,10-Methenyltetrahydrofolate + Phosphate | cytosol | 6.3.3.2 | WP_005238684.1 | -
Methylenetetrahydrofolate dehydrogenase  NAD | 5,10-Methylenetetrahydrofolate + NAD+ → 5,10-Methenyltetrahydrofolate + NADH | cytosol | 1.5.1.15 | WP_005239862.1 or WP_025433919.1 | -
5,10-methylenetetrahydrofolate reductase (NADH) | 2 H+ + 5,10-Methylenetetrahydrofolate + NADH → 5-Methyltetrahydrofolate + NAD+ | cytosol | 1.5.1.20 | WP_037181361.1 | -
5,10-methylenetetrahydrofolate reductase (NADH) | H+ + 5,10-Methylenetetrahydrofolate + NADH → 5-Methyltetrahydrofolate + NAD+ | cytosol | 1.5.1.20 | WP_037181361.1 | -
5 10 methylenetetrahydrofolatereductase  NADPH | 2 H+ + 5,10-Methylenetetrahydrofolate + NADPH → 5-Methyltetrahydrofolate + NADP+ | cytosol | 1.5.1.20 | WP_037181361.1 | -

Genes: WP_005239236.1, WP_005244970.1, WP_025433075.1, WP_005251635.1, WP_005247733.1, WP_005238684.1, WP_005251890.1, WP_005252390.1, WP_005252392.1, WP_005250073.1, WP_005251153.1, WP_005252291.1, WP_005243124.1, WP_005250549.1, WP_025431747.1, WP_005239862.1, WP_005252393.1, WP_025433919.1, WP_037181361.1

Subsystem: Folate Metabolism